One subsystem of Model Exported from COBRA Toolbox (emilpaulitz/PCM), a genome-scale metabolic model of an organism or community that the file does not name: 3 reactions.

1. succinate-semialdehyde:NAD+ oxidoreductase, EC 1.2.1.16, 1.2.1.24
   H2O, water + Succinate semialdehyde + NAD+ + 0.44804 prot_standard → NADH + Succinate + H+, proton  (chloroplast)
   Rhea 13217, 13218; KEGG R00713; MetaNetX MNXR104540
   Note: Evidence and GPR from Uniprot or BRENDA

2. 4-aminobutanoate:2-oxoglutarate aminotransferase, EC 2.6.1.19
   alpha-Ketoglutarate, 2-Oxoglutarate + H+, proton + 4-Aminobutanoate + 0.44804 prot_standard → Glutamate + Succinate semialdehyde  (chloroplast)
   Rhea 23352, 23353; KEGG R01648; MetaNetX MNXR95186
   Note: Evidence and GPR from Uniprot or BRENDA

3. 4-aminobutanoate:2-oxoglutarate aminotransferase (reversible), EC 2.6.1.19
   Glutamate + Succinate semialdehyde + 0.44804 prot_standard → alpha-Ketoglutarate, 2-Oxoglutarate + H+, proton + 4-Aminobutanoate  (chloroplast)
   Rhea 23352, 23353; KEGG R01648; MetaNetX MNXR95186
   Note: Evidence and GPR from Uniprot or BRENDA

Subsystem: MetaCyc:4-aminobutanoate degradation I